Gut microbiome atlas model msp_0230: Citrate cycle (TCA cycle)
Organism: Alistipes inops == Tidjanibacter massiliensis (metagenomic species pangenome msp_0230)
5 reactions.
The model file names no subsystems; reactions are grouped by the subsystem or pathway that their identifiers have in BiGG, VMH, KEGG or MetaCyc, so a group may be only a fragment of its pathway.

1. (S)-malate:NAD+ oxidoreductase, EC 1.1.1.37
   NAD + L-Malate <-> NADH + Oxaloacetate + H+  (cytosol)

2. Pyruvate:carbon-dioxide ligase (ADP-forming), EC 6.4.1.1
   ATP + Pyruvate + H2CO3 <-> ADP + Phosphate + Oxaloacetate + H+  (cytosol)

3. (S)-Malate hydro-lyase, EC 4.2.1.2
   L-Malate <-> H2O + Fumarate  (cytosol)

4. Succinate:ubiquinone oxidoreductase, EC 1.3.5.1
   Succinate + Q <-> Fumarate + QH2  (cytosol)

5. 2-oxoglutarate:ferredoxin oxidoreductase (decarboxylating), EC 1.2.7.3
   CoA + 2-Oxoglutarate + 2 Oxidizedferredoxin -> CO2 + 2 H+ + Succinyl-CoA + 2 Reducedferredoxin  (cytosol)